Terpenoid backbone biosynthesis in Saccharomyces cerevisiae S288C
Subsystem of Model Exported from COBRA Toolbox (hongzhonglu/yeast_GEM_multi_omics_analysis), a genome-scale metabolic model of Saccharomyces cerevisiae S288C. It holds 31 reactions and 10 genes.

1. cis-prenyltransferase step 01
   farnesyl diphosphate + isopentenyl diphosphate => diphosphate + geranylgeranyl diphosphate  (cytoplasm)
   Genes: RER2 or SRT1

2. cis-prenyltransferase step 02
   geranylgeranyl diphosphate + isopentenyl diphosphate => diphosphate + pentaprenyl diphosphate  (cytoplasm)
   Genes: RER2 or SRT1

3. cis-prenyltransferase step 03
   isopentenyl diphosphate + pentaprenyl diphosphate => diphosphate + hexaprenyl diphosphate  (cytoplasm)
   Genes: RER2 or SRT1

4. cis-prenyltransferase step 04
   hexaprenyl diphosphate + isopentenyl diphosphate => diphosphate + heptaprenyl diphosphate  (cytoplasm)
   Genes: RER2 or SRT1

5. cis-prenyltransferase step 05
   heptaprenyl diphosphate + isopentenyl diphosphate => diphosphate + octaprenyl diphosphate  (cytoplasm)
   Genes: RER2 or SRT1

6. cis-prenyltransferase step 06
   isopentenyl diphosphate + octaprenyl diphosphate => diphosphate + nonaprenyl diphosphate  (cytoplasm)
   Genes: RER2 or SRT1

7. cis-prenyltransferase step 07
   isopentenyl diphosphate + nonaprenyl diphosphate => decaprenyl diphosphate + diphosphate  (cytoplasm)
   Genes: RER2 or SRT1

8. cis-prenyltransferase step 08
   decaprenyl diphosphate + isopentenyl diphosphate => diphosphate + undecaprenyl diphosphate  (cytoplasm)
   Genes: RER2 or SRT1

9. cis-prenyltransferase step 09
   isopentenyl diphosphate + undecaprenyl diphosphate => diphosphate + dodecaprenyl diphosphate  (cytoplasm)
   Genes: RER2 or SRT1

10. cis-prenyltransferase step 10
   dodecaprenyl diphosphate + isopentenyl diphosphate => diphosphate + tridecaprenyl diphosphate  (cytoplasm)
   Genes: RER2 or SRT1

11. cis-prenyltransferase step 11
   isopentenyl diphosphate + tridecaprenyl diphosphate => diphosphate + tetradecaprenyl diphosphate  (cytoplasm)
   Genes: RER2 or SRT1

12. cis-prenyltransferase step 12
   isopentenyl diphosphate + tetradecaprenyl diphosphate => diphosphate + pentadecaprenyl diphosphate  (cytoplasm)
   Genes: RER2 or SRT1

13. cis-prenyltransferase step 13
   isopentenyl diphosphate + pentadecaprenyl diphosphate => diphosphate + hexadecaprenyl diphosphate  (cytoplasm)
   Genes: RER2 or SRT1

14. cis-prenyltransferase step 14
   hexadecaprenyl diphosphate + isopentenyl diphosphate <=> diphosphate + heptadecaprenyl diphosphate  (cytoplasm)
   Genes: RER2 or SRT1

15. cis-prenyltransferase step 15
   heptadecaprenyl diphosphate + isopentenyl diphosphate <=> diphosphate + octadecaprenyl diphosphate  (cytoplasm)
   Genes: RER2 or SRT1

16. cis-prenyltransferase step 16
   isopentenyl diphosphate + octadecaprenyl diphosphate => diphosphate + nonadecaprenyl diphosphate  (cytoplasm)
   Genes: RER2 or SRT1

17. cis-prenyltransferase step 17
   isopentenyl diphosphate + nonadecaprenyl diphosphate => diphosphate + icosaprenyl diphosphate  (cytoplasm)
   Genes: RER2 or SRT1

18. cis-prenyltransferase step 18
   icosaprenyl diphosphate + isopentenyl diphosphate => diphosphate + henicosaprenyl diphosphate  (cytoplasm)
   Genes: RER2 or SRT1

19. cis-prenyltransferase step 19
   henicosaprenyl diphosphate + isopentenyl diphosphate => diphosphate + docosaprenyl diphosphate  (cytoplasm)
   Genes: RER2 or SRT1

20. hydroxymethylglutaryl CoA synthase
   acetoacetyl-CoA + acetyl-CoA + H2O => 3-hydroxy-3-methylglutaryl-CoA + CoA + H+  (cytoplasm)
   Genes: ERG13
   Note: alternative MetaNetX ID MNXR100660 (PR #220)

21. hydroxymethylglutaryl CoA reductase
   3-hydroxy-3-methylglutaryl-CoA + 2 H+ + 2 NADPH => (R)-mevalonate + CoA + 2 NADP(+)  (cytoplasm)
   Genes: HMG2 or HMG1
   Note: alternative MetaNetX ID MNXR100659 (PR #220)

22. mevalonate kinase (atp)
   (R)-mevalonate + ATP => (R)-5-phosphomevalonic acid + ADP + H+  (cytoplasm)
   Genes: ERG12

23. phosphomevalonate kinase
   (R)-5-phosphomevalonic acid + ATP => (R)-5-diphosphomevalonic acid + ADP  (cytoplasm)
   Genes: ERG8

24. mevalonate pyrophoshate decarboxylase
   (R)-5-diphosphomevalonic acid + ATP => ADP + CO2 + isopentenyl diphosphate + phosphate  (cytoplasm)
   Genes: MVD1

25. dimethylallyltranstransferase
   isopentenyl diphosphate + prenyl diphosphate(3-) => diphosphate + geranyl diphosphate  (cytoplasm)
   Genes: ERG20

26. geranyltranstransferase
   geranyl diphosphate + isopentenyl diphosphate => farnesyl diphosphate + diphosphate  (cytoplasm)
   Genes: ERG20

27. isopentenyl-diphosphate D-isomerase
   isopentenyl diphosphate <=> prenyl diphosphate(3-)  (cytoplasm)
   Genes: IDI1

28. mevalonate kinase (ctp)
   (R)-mevalonate + CTP => (R)-5-phosphomevalonic acid + CDP + H+  (cytoplasm)
   Genes: ERG12

29. mevalonate kinase (gtp)
   (R)-mevalonate + GTP => (R)-5-phosphomevalonic acid + GDP + H+  (cytoplasm)
   Genes: ERG12

30. mevalonate kinase (UTP)
   (R)-mevalonate + UTP => (R)-5-phosphomevalonic acid + H+ + UDP  (cytoplasm)
   Genes: ERG12

31. hydroxymethylglutaryl CoA synthase
   acetoacetyl-CoA + acetyl-CoA + H2O => 3-hydroxy-3-methylglutaryl-CoA + CoA + H+  (cytoplasm)
   Genes: ERG13